A KEGG organism pathway
Organism: Thermoanaerobacter sp. RKWS2 (Prokaryotes > Bacteria > Clostridia > Thermoanaerobacter)
Derived from the reference map by orthology, which does not show that the pathway is active here.
Only part of this genome's gene assignments is listed here.

Reaction sequence 1
1) D-Fructose 6-phosphate => D-Glucosamine 6-phosphate. L-Glutamine + D-Fructose 6-phosphate <=> L-Glutamate + D-Glucosamine 6-phosphate (R00768, EC 2.6.1.16). Catalysed by glutamine---fructose-6-phosphate transaminase (isomerizing): glmS (OEI98_002386).
2) D-Glucosamine 6-phosphate => alpha-D-Glucosamine 1-phosphate. alpha-D-Glucosamine 1-phosphate <=> D-Glucosamine 6-phosphate (R02060, EC 5.4.2.10). Catalysed by phosphoglucosamine mutase: glmM (OEI98_002387).
3) alpha-D-Glucosamine 1-phosphate => N-Acetyl-alpha-D-glucosamine 1-phosphate. Acetyl-CoA + alpha-D-Glucosamine 1-phosphate <=> CoA + N-Acetyl-alpha-D-glucosamine 1-phosphate (R05332, EC 2.3.1.157). Catalysed by bifunctional UDP-N-acetylglucosamine pyrophosphorylase / glucosamine-1-phosphate N-acetyltransferase: glmU (OEI98_002812).
4) N-Acetyl-alpha-D-glucosamine 1-phosphate => UDP-N-acetyl-alpha-D-glucosamine. UTP + N-Acetyl-alpha-D-glucosamine 1-phosphate <=> Diphosphate + UDP-N-acetyl-alpha-D-glucosamine (R00416, EC 2.7.7.23). Catalysed by bifunctional UDP-N-acetylglucosamine pyrophosphorylase / glucosamine-1-phosphate N-acetyltransferase: glmU.
5) UDP-N-acetyl-alpha-D-glucosamine => UDP-N-acetyl-3-(1-carboxyvinyl)-D-glucosamine. Phosphoenolpyruvate + UDP-N-acetyl-alpha-D-glucosamine <=> UDP-N-acetyl-3-(1-carboxyvinyl)-D-glucosamine + Orthophosphate (R00660, EC 2.5.1.7). Catalysed by UDP-N-acetylglucosamine 1-carboxyvinyltransferase: murA (OEI98_000174).
6) UDP-N-acetyl-3-(1-carboxyvinyl)-D-glucosamine => UDP-N-acetylmuramate. UDP-N-acetylmuramate + NAD+ <=> UDP-N-acetyl-3-(1-carboxyvinyl)-D-glucosamine + NADH + H+ (R03191, EC 1.3.1.98). Catalysed by UDP-N-acetylmuramate dehydrogenase: murB (OEI98_002138). Alternatively: UDP-N-acetylmuramate + NADP+ <=> UDP-N-acetyl-3-(1-carboxyvinyl)-D-glucosamine + NADPH + H+ (R03192, EC 1.3.1.98). Catalysed by UDP-N-acetylmuramate dehydrogenase: murB.

Reaction sequence 2
1) D-Fructose 6-phosphate <=> D-Mannose 6-phosphate. D-Mannose 6-phosphate <=> D-Fructose 6-phosphate (R00772, EC 5.3.1.8). Catalysed by mannose-6-phosphate isomerase: manA (OEI98_001943).
2) D-Mannose 6-phosphate <=> D-Mannose 1-phosphate (R01818, EC 5.4.2.8). Catalysed by phosphomannomutase / phosphoglucomutase: glmM (OEI98_000862).
3) D-Mannose 1-phosphate => GDP-mannose. GTP + D-Mannose 1-phosphate <=> Diphosphate + GDP-mannose (R00885, EC 2.7.7.13). Catalysed by mannose-1-phosphate guanylyltransferase: OEI98_000082.

Reaction sequence 3 (genes listed for only part of it)
1) alpha-D-Glucose => alpha-D-Glucose 6-phosphate. Reaction R01786 or R02189.
2) alpha-D-Glucose 6-phosphate => D-Glucose 1-phosphate. D-Glucose 1-phosphate <=> alpha-D-Glucose 6-phosphate (R00959, EC 5.4.2.2). Catalysed by phosphomannomutase / phosphoglucomutase: glmM.
3) D-Glucose 1-phosphate => UDP-glucose. UTP + D-Glucose 1-phosphate <=> Diphosphate + UDP-glucose (R00289, EC 2.7.7.9). Catalysed by UTP--glucose-1-phosphate uridylyltransferase: galU (OEI98_000863).

Further reactions
- UDP-N-acetyl-alpha-D-glucosamine <=> UDP-N-acetyl-D-mannosamine (R00420, EC 5.1.3.14). Catalysed by UDP-N-acetylglucosamine 2-epimerase (non-hydrolysing): wecB (OEI98_000171).
- UDP-glucose <=> UDP-alpha-D-galactose (R00291, EC 5.1.3.2). Catalysed by UDP-glucose 4-epimerase: galE (OEI98_002220).
- alpha-D-Glucose 6-phosphate <=> D-Fructose 6-phosphate (R13199, EC 5.3.1.9). Catalysed by glucose-6-phosphate isomerase: OEI98_002082.

The pathway described above: Biosynthesis of nucleotide sugars - Thermoanaerobacter sp. RKWS2
KEGG pathway thez01250
Class: Pathway map

Modules complete in this genome
- UDP-Glc biosynthesis, Glc => UDP-Glc (M00549)
- UDP-GlcNAc biosynthesis, prokaryotes, Fru-6P => UDP-GlcNAc (M00909)
- UDP-MurNAc biosynthesis, Fru-6P => UDP-MurNAc (M00995)
- GDP-Man biosynthesis, Fru-6P => GDP-Man (M01000)
